YT_bin_42_pep (JianfengLiu1/Biohydrogen_GEMs_iMeta): Amino acids and related molecules
Organism: an organism or community that the file does not name
5 reactions and 5 genes.
The model file names no subsystems; reactions are grouped by the subsystem or pathway that their identifiers have in BiGG, VMH, KEGG or MetaCyc, so a group may be only a fragment of its pathway.

reaction | equation | compartment | EC | gene rule | PMID
IZPN_1: Imidazolonepropionase | 4-Imidazolone-5-propanoate + H2O => N-Formimidoyl-L-glutamate | cytosol | 3.5.2.7 | YT_bin_42_GM000099 | -
METSR_S1: L methionine S oxide reductase  trdrd | L Methionine S oxide + Reduced thioredoxin => H2O + L-Methionine + Oxidized thioredoxin | cytosol | 1.8.4.13, 1.8.4.14 | YT_bin_42_GM000373 | -
OCBT_1: Ornithine carbamoyltransferase | Carbamoyl phosphate + L Ornithine <=> L-Citrulline + H+ + Phosphate | cytosol | 2.1.3.3 | YT_bin_42_GM001673 | -
ORNTA_1: Ornithine transaminase | 2-Oxoglutarate + L Ornithine => L-Glutamate 5-semialdehyde + L-Glutamate | cytosol | 2.6.1.13 | YT_bin_42_GM001674 | -
UNK5: 2 keto 4 methylthiobutyrate transamination | 2-keto-4-methylthiobutyrate + L-Aspartate => L-Methionine + Oxaloacetate | cytosol | - | YT_bin_42_GM000769 | -